4 hydroxyphenylacetate catabolism in Megasphaera massiliensis NP3
Subsystem of EMBL GEMs Megasphaera massiliensis NP3, a genome-scale metabolic model of Megasphaera massiliensis NP3. It holds 5 reactions and 4 genes.
The model file names no subsystems; reactions are grouped by the subsystem or pathway that their identifiers have in BiGG, VMH, KEGG or MetaCyc, so a group may be only a fragment of its pathway.

reaction | equation | compartment | EC | gene rule | PMID
4 hydroxyphenylacetate 3 monooxygenase nadh | H+ + NADH + O2 + 4-Hydroxyphenylacetate -> H2O + NAD+ + 3-4-Dihydroxyphenylacetate | cytosol | 1.14.14.9 | WP_044504745.1 | -
3 4 dihydroxyphenylacetate 2 3 dioxygenase | O2 + 3-4-Dihydroxyphenylacetate -> H+ + 2-Hydroxy-5-carboxymethylmuconate-Semialdehyde | cytosol | 1.13.11.15 | WP_044505408.1 | -
4 carboxy 2 hydroxymuconate 6 semialdehyde dehydrogenase | H2O + NAD+ + 2-Hydroxy-5-carboxymethylmuconate-Semialdehyde -> 2 H+ + NADH + 5-Carboxymethyl-2-hydroxymuconate | cytosol | 1.2.1.60 | WP_044503832.1 | -
5 carboxymethyl 2 hydroxymuconate delta isomerase | 5-Carboxymethyl-2-hydroxymuconate -> 5-Carboxy-2-oxohept-3-enedioate | cytosol | 5.3.3.10 | - | -
5 carboxy 2 oxohept 3 enedioate decarboxylation | H+ + 5-Carboxy-2-oxohept-3-enedioate -> CO2 + 2-Hydroxyhepta-2-4-dienedioate | cytosol | - | UCI88_RS05400 [WP_044503910_1] | -

Genes: WP_044503832.1, WP_044505408.1, WP_044504745.1, UCI88_RS05400